Propanoate metabolism in an organism or community that the file does not name
Subsystem of pseudomonas_carveme (bnsb-lab-iith/NAViFluX), a genome-scale metabolic model of an organism or community that the file does not name. It holds 10 reactions and 12 genes.
The model file names no subsystems; reactions are grouped by the subsystem or pathway that their identifiers have in BiGG, VMH, KEGG or MetaCyc, so a group may be only a fragment of its pathway.

reaction | equation | compartment | EC | gene rule | PMID
Acetoacetyl-CoA:acetate CoA-transferase | Acetoacetate + ATP + CoA -> Acetoacetyl-CoA + AMP + Diphosphate | cytosol | 6.2.1.16 | NP_250687.1 | -
Acetyl-CoA synthase (propionate) | ATP + CoA + Propionate (n-C3:0) -> AMP + Propanoyl-CoA + Diphosphate | cytosol | 6.2.1.17 | NP_252258.1 | -
PACPT_1 | CoA + Propionyladenylate <-> AMP + Propanoyl-CoA | cytosol | - | NP_251245.1 | -
Propionyl-CoA carboxylase | ATP + Bicarbonate + Propanoyl-CoA -> ADP + H+ + (S)-Methylmalonyl-CoA + Phosphate | cytosol | 6.4.1.3 | NP_251578.1 | -
PPNDH2 | FAD + Propanoyl-CoA <-> FADH2 + Propenoyl-CoA | cytosol | - | NP_249438.1 | -
3-Hydroxypropionyl-CoA hydro-lyase | 3-Hydroxypropionyl-CoA <-> H2O + Propenoyl-CoA | cytosol | 4.2.1.116, 4.2.1.17 | NP_249435.1 or NP_249931.1 or NP_250320.1 or NP_251457.1 or NP_251580.1 or NP_253020.1 or NP_253667.1 | -
APAT_1 | ATP + Propionate (n-C3:0) <-> Propionyladenylate + Diphosphate | cytosol | - | NP_251245.1 | -
(S)-Methylmalonate semialdehyde:NAD+ oxidoreductase (CoA-propanoylating) | CoA + (S)-Methylmalonate semialdehyde + NAD+ -> CO2 + NADH + Propanoyl-CoA | cytosol | 1.2.1.27 | NP_249438.1 | -
3-oxopropionyl-CoA:NAD+ oxidoreductase | H+ + Malonyl CoA + NADPH -> 3-oxopropionyl-CoA + H2O + NADP+ | cytosol | - | - | -
3-hydroxypropionyl-CoA:NADP+ oxidoreductase | 3-oxopropionyl-CoA + 2 H+ + NADPH -> 3-Hydroxypropionyl-CoA + NADP+ | cytosol | 1.1.1.- | - | -